Cardiolipin Biosynthesis CL(i-14:0/22:0/25:0/a-25:0) (PW255156)

Organism: Homo sapiens
Category: Metabolic

Summary:
Cardiolipin (CL) is an important component of the inner mitochondrial membrane where it constitutes about 20% of the total lipid composition. It is essential for the optimal function of numerous enzymes that are involved in mitochondrial energy metabolism (Wikipedia). Cardiolipin biosynthesis occurs mainly in the mitochondria, but there also exists an alternative synthesis route for CDP-diacylglycerol that takes place in the endoplasmic reticulum. This second route may supplement this pathway. All membrane-localized enzymes are coloured dark green in the image. First, dihydroxyacetone phosphate (or glycerone phosphate) from glycolysis is used by the cytosolic enzyme glycerol-3-phosphate dehydrogenase [NAD(+)] to synthesize sn-glycerol 3-phosphate. Second, the mitochondrial outer membrane enzyme glycerol-3-phosphate acyltransferase esterifies an acyl-group to the sn-1 position of sn-glycerol 3-phosphate to form 1-acyl-sn-glycerol 3-phosphate (lysophosphatidic acid or LPA). Third, the enzyme 1-acyl-sn-glycerol-3-phosphate acyltransferase converts LPA into phosphatidic acid (PA or 1,2-diacyl-sn-glycerol 3-phosphate) by esterifying an acyl-group to the sn-2 position of the glycerol backbone. PA is then transferred to the inner mitochondrial membrane to continue cardiolipin synthesis. Fourth, magnesium-dependent phosphatidate cytidylyltransferase catalyzes the conversion of PA into CDP-diacylglycerol. Fifth, CDP-diacylglycerol--glycerol-3-phosphate 3-phosphatidyltransferase synthesizes phosphatidylglycerophosphate (PGP). Sixth, phosphatidylglycerophosphatase and protein-tyrosine phosphatase dephosphorylates PGP to form phosphatidylglycerol (PG). Last, cardiolipin synthase catalyzes the synthesis of cardiolipin by transferring a phosphatidyl group from a second CDP-diacylglycerol to PG. It requires a divalent metal cation cofactor.

Reactions among these elements:
1. Dihydroxyacetone phosphate + NADH => Glycerol 3-phosphate + NAD; catalysed by Glycerol-3-phosphate dehydrogenase [NAD(+)], cytoplasmic (GPD1)
2. Isotetradecanoyl-CoA + Glycerol 3-phosphate => Coenzyme A + LysoPA(i-14:0/0:0); catalysed by Glycerol-3-phosphate acyltransferase (GPAM)

Proteins:
Glycerol-3-phosphate dehydrogenase [NAD(+)], cytoplasmic (GPD1, P21695); 1-Acyl-sn-glycerol-3-phosphate acyltransferase epsilon (AGPAT5, Q9NUQ2); Phosphatidate cytidylyltransferase 2 (CDS2, O95674); CDP-diacylglycerol--glycerol-3-phosphate 3-phosphatidyltransferase, mitochondrial (PGS1, Q32NB8); Phosphatidylglycerophosphatase and protein-tyrosine phosphatase 1 (PTPMT1, Q8WUK0); Cardiolipin synthase (CRLS1, Q9UJA2); Glycerol-3-phosphate acyltransferase

Genes in the diagram:
GPAM

Metabolites:
Coenzyme A; Cytidine monophosphate; Cytidine triphosphate; Dihydroxyacetone phosphate; Docosanoyl-CoA; Glycerol 3-phosphate; Hydrogen Ion; Isotetradecanoyl-CoA; LysoPA(i-14:0/0:0); NAD; NADH; PG(16:0/16:0); Phosphate; Pyrophosphate; Water

References:
PMID 16678169, PMID 21173190, PMID 22409430, PMID 18238778